AGORA2 Lactobacillus casei 12A: Tyrosine metabolism
Organism: Lactobacillus casei 12A
5 reactions and 19 genes.
Reactions are grouped by the subsystem they have in other AGORA2 strains.

- 3,4-Dihydroxymandelaldehyde + H+ + NADH <=> 3,4-Dihydroxyphenylethyleneglycol + NAD+ in the cytoplasm. 3, 4-Dihydroxyphenylethyleneglycol:NAD+ Oxidoreductase (EC 1.1.1.1), encoded by P258_RS0101480 or P258_RS0110365 or WP_025600166.1.
- Maleylpyruvate <=> 3-Fumarylpyruvate in the cytoplasm. 3-Maleylpyruvate cis-trans-isomerase, encoded by WP_003567120.1 or WP_003565921.1.
- ATP + H+ + Protein tyrosine <=> Protein Tyrosine Phosphate + ADP in the cytoplasm. ATP:[protein]-L-tyrosine O-phosphotransferase (receptor-type), encoded by WP_003567750.1 or P258_RS0111395 or WP_003570792.1 or WP_025598943.1.
- 2-Oxoglutarate + L-tyrosine <=> 3-(4-hydroxyphenyl)pyruvate + L-glutamate in the cytoplasm. Tyrosine Transaminase (EC 2.6.1.1, 2.6.1.5, 2.6.1.57, 2.6.1.9), encoded by 1051650.4.1384_20.peg or 1051650.4.1439_21.peg or 1051650.4.2086_18.peg or 1051650.4.279_21.peg or 1051650.4.693_18.peg.
- 2 3-(4-hydroxyphenyl)pyruvate + O2 => 2 4-hydroxyphenylacetate + 2 CO2 in the cytoplasm. 4-Hydroxyphenylpyruvate:oxygen oxidoreductase (decarboxylating), encoded by P258_RS0114980 or WP_003563444.1 or P258_RS0100490 or WP_025600516.1 or WP_003566048.1.

Genes: P258_RS0101480, P258_RS0110365, WP_025600166.1, P258_RS0114980, WP_003563444.1, P258_RS0100490, WP_025600516.1, WP_003566048.1, WP_003567120.1, WP_003565921.1, WP_003567750.1, P258_RS0111395, WP_003570792.1, WP_025598943.1, 1051650.4.1384_20.peg, 1051650.4.1439_21.peg, 1051650.4.2086_18.peg, 1051650.4.279_21.peg, 1051650.4.693_18.peg